Biosynthesis of amino acids - Candidatus Endoriftia persephonae
KEGG pathway eps01230
Organism: Candidatus Endoriftia persephonae (Prokaryotes > Bacteria > other Gammaproteobacteria > Endoriftia)
Genes are placed on KEGG's reference pathway by orthology. The organism may not use every step.
Only part of this genome's gene assignments is listed here.
Class: Pathway map

[Valine/isoleucine biosynthesis, pyruvate => valine / 2-oxobutanoate => isoleucine (module M00019, complete in this genome)]
Step 1: Pyruvate => (S)-2-Acetolactate. (S)-2-Acetolactate + CO2 <=> 2 Pyruvate (R00226, EC 2.2.1.6). Catalysed by acetolactate synthase I/II/III large subunit: L0Y14_03415, L0Y14_03430; acetolactate synthase I/III small subunit: ilvN (L0Y14_03420).
Step 2: (S)-2-Acetolactate <=> 3-Hydroxy-3-methyl-2-oxobutanoic acid (R05071, EC 1.1.1.86). Catalysed by ketol-acid reductoisomerase: ilvC (L0Y14_03425).
Step 3: 3-Hydroxy-3-methyl-2-oxobutanoic acid => (R)-2,3-Dihydroxy-3-methylbutanoate. (R)-2,3-Dihydroxy-3-methylbutanoate + NADP+ <=> 3-Hydroxy-3-methyl-2-oxobutanoic acid + NADPH + H+ (R04440, EC 1.1.1.86). Catalysed by ketol-acid reductoisomerase: ilvC.
Alternative to steps 2-3: (S)-2-Acetolactate => (R)-2,3-Dihydroxy-3-methylbutanoate. (R)-2,3-Dihydroxy-3-methylbutanoate + NADP+ <=> (S)-2-Acetolactate + NADPH + H+ (R04439, EC 1.1.1.86). Catalysed by ketol-acid reductoisomerase: ilvC.
Step 4: (R)-2,3-Dihydroxy-3-methylbutanoate => 3-Methyl-2-oxobutanoic acid. (R)-2,3-Dihydroxy-3-methylbutanoate <=> 3-Methyl-2-oxobutanoic acid + H2O (R04441, EC 4.2.1.9). Catalysed by dihydroxy-acid dehydratase: ilvD (L0Y14_14265).
Step 5: 3-Methyl-2-oxobutanoic acid <=> L-Valine. L-Valine + 2-Oxoglutarate <=> 3-Methyl-2-oxobutanoic acid + L-Glutamate (R01214, EC 2.6.1.42). Catalysed by branched-chain amino acid aminotransferase: L0Y14_01540.
Step 6: New starting compound: 2-Oxobutanoate => (S)-2-Aceto-2-hydroxybutanoate. Pyruvate + 2-Oxobutanoate <=> (S)-2-Aceto-2-hydroxybutanoate + CO2 (R08648, EC 2.2.1.6). Catalysed by acetolactate synthase I/II/III large subunit: L0Y14_03415, L0Y14_03430; acetolactate synthase I/III small subunit: ilvN.
Step 7: (S)-2-Aceto-2-hydroxybutanoate <=> (R)-3-Hydroxy-3-methyl-2-oxopentanoate (R05069, EC 1.1.1.86). Catalysed by ketol-acid reductoisomerase: ilvC.
Step 8: (R)-3-Hydroxy-3-methyl-2-oxopentanoate => (R)-2,3-Dihydroxy-3-methylpentanoate. (R)-2,3-Dihydroxy-3-methylpentanoate + NADP+ <=> (R)-3-Hydroxy-3-methyl-2-oxopentanoate + NADPH + H+ (R05068, EC 1.1.1.86). Catalysed by ketol-acid reductoisomerase: ilvC.
Step 9: (R)-2,3-Dihydroxy-3-methylpentanoate => (S)-3-Methyl-2-oxopentanoic acid. (R)-2,3-Dihydroxy-3-methylpentanoate <=> (S)-3-Methyl-2-oxopentanoic acid + H2O (R05070, EC 4.2.1.9). Catalysed by dihydroxy-acid dehydratase: ilvD.
Step 10: (S)-3-Methyl-2-oxopentanoic acid <=> L-Isoleucine. L-Isoleucine + 2-Oxoglutarate <=> (S)-3-Methyl-2-oxopentanoic acid + L-Glutamate (R02199, EC 2.6.1.42). Catalysed by branched-chain amino acid aminotransferase: L0Y14_01540.

[Lysine biosynthesis, succinyl-DAP pathway, aspartate => lysine (module M00016, complete in this genome)]
Step 1: L-Aspartate => 4-Phospho-L-aspartate. ATP + L-Aspartate <=> ADP + 4-Phospho-L-aspartate (R00480, EC 2.7.2.4). Catalysed by aspartate kinase: L0Y14_02885.
Step 2: 4-Phospho-L-aspartate => L-Aspartate 4-semialdehyde. L-Aspartate 4-semialdehyde + Orthophosphate + NADP+ <=> 4-Phospho-L-aspartate + NADPH + H+ (R02291, EC 1.2.1.11). Catalysed by aspartate-semialdehyde dehydrogenase: L0Y14_10380, asd (L0Y14_10385).
Step 3: L-Aspartate 4-semialdehyde => (2S,4S)-4-Hydroxy-2,3,4,5-tetrahydrodipicolinate. L-Aspartate 4-semialdehyde + Pyruvate <=> (2S,4S)-4-Hydroxy-2,3,4,5-tetrahydrodipicolinate + H2O (R10147, EC 4.3.3.7). Catalysed by 4-hydroxy-tetrahydrodipicolinate synthase: dapA (L0Y14_03825).
Step 4: (2S,4S)-4-Hydroxy-2,3,4,5-tetrahydrodipicolinate => 2,3,4,5-Tetrahydrodipicolinate. 2,3,4,5-Tetrahydrodipicolinate + NAD+ + H2O <=> (2S,4S)-4-Hydroxy-2,3,4,5-tetrahydrodipicolinate + NADH + H+ (R04198, EC 1.17.1.8). Catalysed by 4-hydroxy-tetrahydrodipicolinate reductase: dapB (L0Y14_11210). Alternatively: 2,3,4,5-Tetrahydrodipicolinate + NADP+ + H2O <=> (2S,4S)-4-Hydroxy-2,3,4,5-tetrahydrodipicolinate + NADPH + H+ (R04199, EC 1.17.1.8). Catalysed by 4-hydroxy-tetrahydrodipicolinate reductase: dapB.
Step 5: 2,3,4,5-Tetrahydrodipicolinate => N-Succinyl-2-L-amino-6-oxoheptanedioate. Succinyl-CoA + 2,3,4,5-Tetrahydrodipicolinate + H2O <=> CoA + N-Succinyl-2-L-amino-6-oxoheptanedioate (R04365, EC 2.3.1.117). Catalysed by 2,3,4,5-tetrahydropyridine-2,6-dicarboxylate N-succinyltransferase: dapD (L0Y14_06240).
Step 6: N-Succinyl-2-L-amino-6-oxoheptanedioate => N-Succinyl-LL-2,6-diaminoheptanedioate. N-Succinyl-LL-2,6-diaminoheptanedioate + 2-Oxoglutarate <=> N-Succinyl-2-L-amino-6-oxoheptanedioate + L-Glutamate (R04475, EC 2.6.1.17). Catalysed by acetylornithine/N-succinyldiaminopimelate aminotransferase: L0Y14_13155; N-succinyldiaminopimelate aminotransferase: dapC (L0Y14_06245).
Step 7: N-Succinyl-LL-2,6-diaminoheptanedioate => LL-2,6-Diaminoheptanedioate. N-Succinyl-LL-2,6-diaminoheptanedioate + H2O <=> Succinate + LL-2,6-Diaminoheptanedioate (R02734, EC 3.5.1.18). Catalysed by succinyl-diaminopimelate desuccinylase: dapE (L0Y14_06230).
Step 8: LL-2,6-Diaminoheptanedioate <=> meso-2,6-Diaminoheptanedioate (R02735, EC 5.1.1.7). Catalysed by diaminopimelate epimerase: dapF (L0Y14_00330).
Step 9: meso-2,6-Diaminoheptanedioate => L-Lysine. meso-2,6-Diaminoheptanedioate <=> L-Lysine + CO2 (R00451, EC 4.1.1.20). Catalysed by diaminopimelate decarboxylase: lysA (L0Y14_00345), L0Y14_05360.

[Shikimate pathway, phosphoenolpyruvate + erythrose-4P => chorismate (module M00022, complete in this genome)]
Step 1: Phosphoenolpyruvate + D-Erythrose 4-phosphate => 2-Dehydro-3-deoxy-D-arabino-heptonate 7-phosphate. Phosphoenolpyruvate + D-Erythrose 4-phosphate + H2O <=> 2-Dehydro-3-deoxy-D-arabino-heptonate 7-phosphate + Orthophosphate (R01826, EC 2.5.1.54). Catalysed by 3-deoxy-7-phosphoheptulonate synthase: aroG (L0Y14_04035).
Step 2: 2-Dehydro-3-deoxy-D-arabino-heptonate 7-phosphate => 3-Dehydroquinate. 2-Dehydro-3-deoxy-D-arabino-heptonate 7-phosphate <=> 3-Dehydroquinate + Orthophosphate (R03083, EC 4.2.3.4). Catalysed by 3-dehydroquinate synthase: aroB (L0Y14_15965).
Step 3: 3-Dehydroquinate => 3-Dehydroshikimate. 3-Dehydroquinate <=> 3-Dehydroshikimate + H2O (R03084, EC 4.2.1.10). Catalysed by 3-dehydroquinate dehydratase II: aroQ (L0Y14_01435).
Step 4: 3-Dehydroshikimate => Shikimate. Shikimate + NADP+ <=> 3-Dehydroshikimate + NADPH + H+ (R02413, EC 1.1.1.25). Catalysed by shikimate dehydrogenase: aroE (L0Y14_15685).
Step 5: Shikimate => Shikimate 3-phosphate. ATP + Shikimate <=> ADP + Shikimate 3-phosphate (R02412, EC 2.7.1.71). Catalysed by shikimate kinase: aroK (L0Y14_15970).
Step 6: Shikimate 3-phosphate => 5-O-(1-Carboxyvinyl)-3-phosphoshikimate. Phosphoenolpyruvate + Shikimate 3-phosphate <=> Orthophosphate + 5-O-(1-Carboxyvinyl)-3-phosphoshikimate (R03460, EC 2.5.1.19). Catalysed by 3-phosphoshikimate 1-carboxyvinyltransferase: aroA (L0Y14_06745).
Step 7: 5-O-(1-Carboxyvinyl)-3-phosphoshikimate => Chorismate. 5-O-(1-Carboxyvinyl)-3-phosphoshikimate <=> Chorismate + Orthophosphate (R01714, EC 4.2.3.5). Catalysed by chorismate synthase: aroC (L0Y14_10420).

[Histidine biosynthesis, PRPP => histidine (module M00026, complete in this genome)]
Step 1: 5-Phospho-alpha-D-ribose 1-diphosphate => 1-(5-Phospho-D-ribosyl)-ATP. 1-(5-Phospho-D-ribosyl)-ATP + Diphosphate <=> ATP + 5-Phospho-alpha-D-ribose 1-diphosphate (R01071, EC 2.4.2.17). Catalysed by ATP phosphoribosyltransferase: hisG (L0Y14_01235).
Step 2: 1-(5-Phospho-D-ribosyl)-ATP => Phosphoribosyl-AMP. Reaction R04035.
Step 3: Phosphoribosyl-AMP => 5-(5-Phospho-D-ribosylaminoformimino)-1-(5-phosphoribosyl)-imidazole-4-carboxamide. Phosphoribosyl-AMP + H2O <=> 5-(5-Phospho-D-ribosylaminoformimino)-1-(5-phosphoribosyl)-imidazole-4-carboxamide (R04037, EC 3.5.4.19). Catalysed by phosphoribosyl-AMP cyclohydrolase: hisI (L0Y14_11715).
Step 4: 5-(5-Phospho-D-ribosylaminoformimino)-1-(5-phosphoribosyl)-imidazole-4-carboxamide <=> N-(5'-Phospho-D-1'-ribulosylformimino)-5-amino-1-(5''-phospho-D-ribosyl)-4-imidazolecarboxamide (R04640, EC 5.3.1.16). Catalysed by phosphoribosylformimino-5-aminoimidazole carboxamide ribotide isomerase: hisA (L0Y14_11725).
Step 5: N-(5'-Phospho-D-1'-ribulosylformimino)-5-amino-1-(5''-phospho-D-ribosyl)-4-imidazolecarboxamide => D-erythro-1-(Imidazol-4-yl)glycerol 3-phosphate. N-(5'-Phospho-D-1'-ribulosylformimino)-5-amino-1-(5''-phospho-D-ribosyl)-4-imidazolecarboxamide + L-Glutamine <=> D-erythro-1-(Imidazol-4-yl)glycerol 3-phosphate + 1-(5'-Phosphoribosyl)-5-amino-4-imidazolecarboxamide + L-Glutamate (R04558, EC 4.3.2.10). Catalysed by imidazole glycerol-phosphate synthase subunit HisF: hisF (L0Y14_11720); imidazole glycerol-phosphate synthase subunit HisH: hisH (L0Y14_11730).
Step 6: D-erythro-1-(Imidazol-4-yl)glycerol 3-phosphate => 3-(Imidazol-4-yl)-2-oxopropyl phosphate. D-erythro-1-(Imidazol-4-yl)glycerol 3-phosphate <=> 3-(Imidazol-4-yl)-2-oxopropyl phosphate + H2O (R03457, EC 4.2.1.19). Catalysed by imidazoleglycerol-phosphate dehydratase: hisB (L0Y14_11735).
Step 7: 3-(Imidazol-4-yl)-2-oxopropyl phosphate => L-Histidinol phosphate. L-Histidinol phosphate + 2-Oxoglutarate <=> 3-(Imidazol-4-yl)-2-oxopropyl phosphate + L-Glutamate (R03243, EC 2.6.1.9). Catalysed by histidinol-phosphate aminotransferase: hisC (L0Y14_01245), hisC (L0Y14_06735).
Step 8: L-Histidinol phosphate => L-Histidinol. Reaction R03013.
Step 9: L-Histidinol => L-Histidinal. L-Histidinol + NAD+ <=> L-Histidinal + NADH + H+ (R03012, EC 1.1.1.23). Catalysed by histidinol dehydrogenase: hisD (L0Y14_01240).
Step 10: L-Histidinal => L-Histidine. L-Histidinal + H2O + NAD+ <=> L-Histidine + NADH + H+ (R01163, EC 1.1.1.23). Catalysed by histidinol dehydrogenase: hisD.

[Ornithine biosynthesis, glutamate => ornithine (module M00028, complete in this genome)]
Step 1: L-Glutamate => N-Acetyl-L-glutamate. Acetyl-CoA + L-Glutamate <=> CoA + N-Acetyl-L-glutamate (R00259, EC 2.3.1.1). Catalysed by glutamate N-acetyltransferase / amino-acid N-acetyltransferase: argJ (L0Y14_04290); amino-acid N-acetyltransferase: argA (L0Y14_13580).
Step 2: N-Acetyl-L-glutamate => N-Acetyl-L-glutamate 5-phosphate. ATP + N-Acetyl-L-glutamate <=> ADP + N-Acetyl-L-glutamate 5-phosphate (R02649, EC 2.7.2.8). Catalysed by acetylglutamate kinase: argB (L0Y14_14045).
Step 3: N-Acetyl-L-glutamate 5-phosphate => N-Acetyl-L-glutamate 5-semialdehyde. N-Acetyl-L-glutamate 5-semialdehyde + Orthophosphate + NADP+ <=> N-Acetyl-L-glutamate 5-phosphate + NADPH + H+ (R03443, EC 1.2.1.38). Catalysed by N-acetyl-gamma-glutamyl-phosphate reductase: argC (L0Y14_14665).
Step 4: N-Acetyl-L-glutamate 5-semialdehyde => N-Acetylornithine. N-Acetylornithine + 2-Oxoglutarate <=> N-Acetyl-L-glutamate 5-semialdehyde + L-Glutamate (R02283, EC 2.6.1.11). Catalysed by acetylornithine/N-succinyldiaminopimelate aminotransferase: L0Y14_13155.
Step 5: N-Acetylornithine => L-Ornithine. N-Acetylornithine + H2O <=> Acetate + L-Ornithine (R00669, EC 3.5.1.16). Catalysed by acetylornithine deacetylase: argE (L0Y14_13575). Alternatively: N-Acetylornithine + L-Glutamate <=> L-Ornithine + N-Acetyl-L-glutamate (R02282, EC 2.3.1.35). Catalysed by glutamate N-acetyltransferase / amino-acid N-acetyltransferase: argJ.

[Glycolysis, core module involving three-carbon compounds (module M00002, complete in this genome)]
Step 1: Glycerone phosphate <=> D-Glyceraldehyde 3-phosphate. D-Glyceraldehyde 3-phosphate <=> Glycerone phosphate (R01015, EC 5.3.1.1). Catalysed by triosephosphate isomerase (TIM): tpiA (L0Y14_04985).
Step 2: D-Glyceraldehyde 3-phosphate <=> 3-Phospho-D-glyceroyl phosphate. D-Glyceraldehyde 3-phosphate + Orthophosphate + NAD+ <=> 3-Phospho-D-glyceroyl phosphate + NADH + H+ (R01061, EC 1.2.1.12). Catalysed by glyceraldehyde 3-phosphate dehydrogenase (phosphorylating): gap (L0Y14_12940).
Step 3: 3-Phospho-D-glyceroyl phosphate <=> 3-Phospho-D-glycerate. ATP + 3-Phospho-D-glycerate <=> ADP + 3-Phospho-D-glyceroyl phosphate (R01512, EC 2.7.2.3). Catalysed by phosphoglycerate kinase: L0Y14_12935.
Step 4: 3-Phospho-D-glycerate <=> 2-Phospho-D-glycerate. 2-Phospho-D-glycerate <=> 3-Phospho-D-glycerate (R01518, EC 5.4.2.12). Catalysed by 2,3-bisphosphoglycerate-independent phosphoglycerate mutase: gpmI (L0Y14_00220).
Step 5: 2-Phospho-D-glycerate <=> Phosphoenolpyruvate. 2-Phospho-D-glycerate <=> Phosphoenolpyruvate + H2O (R00658, EC 4.2.1.11). Catalysed by enolase 1/2/3: eno (L0Y14_04620).
Step 6: Phosphoenolpyruvate => Pyruvate. ATP + Pyruvate <=> ADP + Phosphoenolpyruvate (R00200, EC 2.7.1.40). Catalysed by pyruvate kinase: pyk (L0Y14_12930).

[Tryptophan biosynthesis, chorismate => tryptophan (module M00023, complete in this genome)]
Step 1: Chorismate => Anthranilate. Chorismate + Ammonia <=> Anthranilate + Pyruvate + H2O (R00985, EC 4.1.3.27). Catalysed by anthranilate synthase component I: trpE (L0Y14_01110); anthranilate synthase component II: L0Y14_01115. Alternatively: Chorismate + L-Glutamine <=> Anthranilate + Pyruvate + L-Glutamate (R00986, EC 4.1.3.27). Catalysed by anthranilate synthase component I: trpE; anthranilate synthase component II: L0Y14_01115.
Step 2: Anthranilate => N-(5-Phospho-D-ribosyl)anthranilate. N-(5-Phospho-D-ribosyl)anthranilate + Diphosphate <=> Anthranilate + 5-Phospho-alpha-D-ribose 1-diphosphate (R01073, EC 2.4.2.18). Catalysed by anthranilate phosphoribosyltransferase: trpD (L0Y14_01135).
Step 3: N-(5-Phospho-D-ribosyl)anthranilate => 1-(2-Carboxyphenylamino)-1-deoxy-D-ribulose 5-phosphate. Reaction R03509.
Step 4: 1-(2-Carboxyphenylamino)-1-deoxy-D-ribulose 5-phosphate => Indoleglycerol phosphate. 1-(2-Carboxyphenylamino)-1-deoxy-D-ribulose 5-phosphate <=> Indoleglycerol phosphate + CO2 + H2O (R03508, EC 4.1.1.48). Catalysed by indole-3-glycerol phosphate synthase: trpC (L0Y14_01150).
Step 5: Indoleglycerol phosphate => L-Tryptophan. L-Serine + Indoleglycerol phosphate <=> L-Tryptophan + D-Glyceraldehyde 3-phosphate + H2O (R02722, EC 4.2.1.20). Catalysed by tryptophan synthase alpha chain: trpA (L0Y14_10355); tryptophan synthase beta chain: trpB (L0Y14_10360); tryptophan synthase beta chain: L0Y14_03870.

[Citrate cycle, first carbon oxidation, oxaloacetate => 2-oxoglutarate (module M00010, complete in this genome)]
Step 1: Oxaloacetate + Acetyl-CoA => Citrate. Citrate + CoA <=> Acetyl-CoA + H2O + Oxaloacetate (R00351, EC 2.3.3.1). Catalysed by citrate synthase: L0Y14_07455, L0Y14_16010.
Step 2: Citrate => Isocitrate. Citrate <=> cis-Aconitate + H2O (R01325, EC 4.2.1.3). Catalysed by aconitate hydratase: L0Y14_12015; aconitate hydratase 2 / 2-methylisocitrate dehydratase: acnB (L0Y14_06620). Then: Isocitrate <=> cis-Aconitate + H2O (R01900, EC 4.2.1.3). Catalysed by aconitate hydratase: L0Y14_12015; aconitate hydratase 2 / 2-methylisocitrate dehydratase: acnB. Alternatively: Citrate <=> Isocitrate (R01324, EC 4.2.1.3). Catalysed by aconitate hydratase: L0Y14_12015; aconitate hydratase 2 / 2-methylisocitrate dehydratase: acnB.
Step 3: Isocitrate => 2-Oxoglutarate. Isocitrate + NADP+ <=> Oxalosuccinate + NADPH + H+ (R01899, EC 1.1.1.42). Catalysed by isocitrate dehydrogenase: L0Y14_12010. Then: Oxalosuccinate <=> 2-Oxoglutarate + CO2 (R00268, EC 1.1.1.42). Catalysed by isocitrate dehydrogenase: L0Y14_12010. Alternatively: Isocitrate + NADP+ <=> 2-Oxoglutarate + CO2 + NADPH + H+ (R00267, EC 1.1.1.42). Catalysed by isocitrate dehydrogenase: L0Y14_12010.

[Arginine biosynthesis, ornithine => arginine (module M00844, complete in this genome)]
Step 1: Carbamoyl phosphate + L-Ornithine => L-Citrulline. Carbamoyl phosphate + L-Ornithine <=> Orthophosphate + L-Citrulline (R01398, EC 2.1.3.3). Catalysed by ornithine carbamoyltransferase: argF (L0Y14_13160).
Step 2: L-Citrulline + L-Aspartate => N-(L-Arginino)succinate. ATP + L-Citrulline + L-Aspartate <=> AMP + Diphosphate + N-(L-Arginino)succinate (R01954, EC 6.3.4.5). Catalysed by argininosuccinate synthase: L0Y14_13775.
Step 3: N-(L-Arginino)succinate => L-Arginine + Fumarate. N-(L-Arginino)succinate <=> Fumarate + L-Arginine (R01086, EC 4.3.2.1). Catalysed by argininosuccinate lyase: argH (L0Y14_15890).

[Proline biosynthesis, glutamate => proline (module M00015, complete in this genome)]
Step 1: L-Glutamate => L-Glutamyl 5-phosphate. ATP + L-Glutamate <=> ADP + L-Glutamyl 5-phosphate (R00239, EC 2.7.2.11). Catalysed by glutamate 5-kinase: proB (L0Y14_02025).
Step 2: L-Glutamyl 5-phosphate => L-Glutamate 5-semialdehyde. Reaction R03313.
Step 3: L-Glutamate 5-semialdehyde => (S)-1-Pyrroline-5-carboxylate. L-Glutamate 5-semialdehyde <=> (S)-1-Pyrroline-5-carboxylate + H2O (R03314). Non-enzymatic.
Step 4: (S)-1-Pyrroline-5-carboxylate => L-Proline. L-Proline + NADP+ <=> (S)-1-Pyrroline-5-carboxylate + NADPH + H+ (R01251, EC 1.5.1.2). Catalysed by pyrroline-5-carboxylate reductase: proC (L0Y14_13990).

[Methionine biosynthesis, aspartate => homoserine => methionine (module M00017, partly present)]
Step 1: L-Aspartate => 4-Phospho-L-aspartate. Reaction R00480 (L0Y14_02885), as in step 1 of module M00016.
Step 2: 4-Phospho-L-aspartate => L-Aspartate 4-semialdehyde. Reaction R02291 (L0Y14_10380, asd), as in step 2 of module M00016.
Step 3: L-Aspartate 4-semialdehyde => L-Homoserine. L-Homoserine + NAD+ <=> L-Aspartate 4-semialdehyde + NADH + H+ (R01773, EC 1.1.1.3). Catalysed by homoserine dehydrogenase: L0Y14_04765. Alternatively: L-Homoserine + NADP+ <=> L-Aspartate 4-semialdehyde + NADPH + H+ (R01775, EC 1.1.1.3). Catalysed by homoserine dehydrogenase: L0Y14_04765.
Step 4: L-Homoserine => O-Succinyl-L-homoserine. Succinyl-CoA + L-Homoserine <=> CoA + O-Succinyl-L-homoserine (R01777, EC 2.3.1.46). Catalysed by homoserine O-succinyltransferase/O-acetyltransferase: L0Y14_08310.
Step 5: O-Succinyl-L-homoserine => L-Cystathionine. Reaction R03260.
Step 6: From the product of step 3: L-Homoserine => O-Phospho-L-homoserine. Reaction R01771.
Step 7: O-Phospho-L-homoserine => L-Cystathionine. Reaction R13363.
Step 8: L-Cystathionine => L-Homocysteine. Reaction R01286.
Step 9: L-Homocysteine => L-Methionine. 5-Methyltetrahydrofolate + L-Homocysteine <=> Tetrahydrofolate + L-Methionine (R00946, EC 2.1.1.13). Catalysed by 5-methyltetrahydrofolate--homocysteine methyltransferase: metH (L0Y14_00750).

[Pentose phosphate pathway, non-oxidative phase, fructose-6P => ribose-5P (module M00007, partly present)]
Step 1: D-Fructose 6-phosphate + D-Glyceraldehyde 3-phosphate <=> D-Erythrose 4-phosphate + D-Xylulose 5-phosphate (R01067, EC 2.2.1.1). Catalysed by transketolase: tkt (L0Y14_12945).
Step 2: D-Erythrose 4-phosphate + D-Fructose 6-phosphate <=> Sedoheptulose 7-phosphate + D-Glyceraldehyde 3-phosphate. Reaction R08575.
Step 3: Sedoheptulose 7-phosphate + D-Glyceraldehyde 3-phosphate <=> D-Ribose 5-phosphate + D-Xylulose 5-phosphate (R01641, EC 2.2.1.1). Catalysed by transketolase: tkt.
Step 4: D-Xylulose 5-phosphate <=> D-Ribulose 5-phosphate. D-Ribulose 5-phosphate <=> D-Xylulose 5-phosphate (R01529, EC 5.1.3.1). Catalysed by ribulose-phosphate 3-epimerase: rpe (L0Y14_01100).
Step 5: D-Ribulose 5-phosphate <=> D-Ribose 5-phosphate. D-Ribose 5-phosphate <=> D-Ribulose 5-phosphate (R01056, EC 5.3.1.6). Catalysed by ribose 5-phosphate isomerase A: rpiA (L0Y14_15445).

[Isoleucine biosynthesis, pyruvate => 2-oxobutanoate (module M00535, partly present)]
Step 1: Pyruvate => (R)-2-Methylmalate. Reaction R07399.
Step 2: (R)-2-Methylmalate => 2-Methylmaleate. (R)-2-Methylmalate <=> 2-Methylmaleate + H2O (R03896, EC 4.2.1.35). Catalysed by 3-isopropylmalate/(R)-2-methylmalate dehydratase large subunit: leuC (L0Y14_10400); 3-isopropylmalate/(R)-2-methylmalate dehydratase small subunit: leuD (L0Y14_10395).
Step 3: 2-Methylmaleate => D-erythro-3-Methylmalate. 2-Methylmaleate + H2O <=> D-erythro-3-Methylmalate (R03898, EC 4.2.1.35). Catalysed by 3-isopropylmalate/(R)-2-methylmalate dehydratase large subunit: leuC; 3-isopropylmalate/(R)-2-methylmalate dehydratase small subunit: leuD.
Step 4: D-erythro-3-Methylmalate => 2-Oxobutanoate. 2-Oxobutanoate + CO2 + NADH + H+ <=> D-erythro-3-Methylmalate + NAD+ (R00994, EC 1.1.1.85). Catalysed by 3-isopropylmalate dehydrogenase: leuB (L0Y14_10390).

[Serine biosynthesis, glycerate-3P => serine (module M00020, partly present)]
Step 1: 3-Phospho-D-glycerate <=> 3-Phosphonooxypyruvate. 3-Phospho-D-glycerate + NAD+ <=> 3-Phosphonooxypyruvate + NADH + H+ (R01513, EC 1.1.1.95). Catalysed by D-3-phosphoglycerate dehydrogenase / 2-oxoglutarate reductase: L0Y14_06725.
Step 2: 3-Phosphonooxypyruvate <=> O-Phospho-L-serine. O-Phospho-L-serine + 2-Oxoglutarate <=> 3-Phosphonooxypyruvate + L-Glutamate (R04173, EC 2.6.1.52). Catalysed by phosphoserine aminotransferase: serC (L0Y14_06720).
Step 3: O-Phospho-L-serine => L-Serine. Reaction R00582.

[Formaldehyde assimilation, ribulose monophosphate pathway (module M00345, partly present)]
Step 1: D-Ribulose 5-phosphate + Formaldehyde <=> D-arabino-Hex-3-ulose 6-phosphate. Reaction R05338.
Step 2: D-arabino-Hex-3-ulose 6-phosphate <=> D-Fructose 6-phosphate. Reaction R05339.
Step 3: D-Fructose 6-phosphate <=> D-Fructose 1,6-bisphosphate. ATP + D-Fructose 6-phosphate <=> ADP + D-Fructose 1,6-bisphosphate (R00756, EC 2.7.1.11). Catalysed by ATP-dependent phosphofructokinase / diphosphate-dependent phosphofructokinase: L0Y14_00475.
Step 4: D-Fructose 1,6-bisphosphate <=> D-Glyceraldehyde 3-phosphate. D-Fructose 1,6-bisphosphate <=> Glycerone phosphate + D-Glyceraldehyde 3-phosphate (R01068, EC 4.1.2.13). Catalysed by fructose-bisphosphate aldolase, class II: fba (L0Y14_12925); fructose-bisphosphate aldolase, class I: L0Y14_07095.

[Further reactions]
N-Acetyl-L-citrulline => L-Citrulline. N-Acetyl-L-citrulline + H2O <=> Acetate + L-Citrulline (R09107, EC 3.5.1.16). Catalysed by acetylornithine deacetylase: argE.
L-Threonine => 2-Oxobutanoate. L-Threonine <=> 2-Oxobutanoate + Ammonia (R00996, EC 4.3.1.19). Catalysed by threonine dehydratase: ilvA (L0Y14_15440).
L-Methionine => S-Adenosyl-L-methionine. Orthophosphate + Diphosphate + S-Adenosyl-L-methionine <=> ATP + L-Methionine + H2O (R00177, EC 2.5.1.6). Catalysed by S-adenosylmethionine synthetase: L0Y14_07620, metK (L0Y14_12955).
O-Phospho-L-homoserine => L-Threonine. O-Phospho-L-homoserine + H2O <=> L-Threonine + Orthophosphate (R01466, EC 4.2.3.1). Catalysed by threonine synthase: thrC (L0Y14_04770).
Chorismate <=> Prephenate (R01715, EC 5.4.99.5). Catalysed by chorismate mutase / prephenate dehydratase: pheA (L0Y14_06730).
Prephenate => Phenylpyruvate. Prephenate <=> Phenylpyruvate + H2O + CO2 (R01373, EC 4.2.1.51). Catalysed by chorismate mutase / prephenate dehydratase: pheA.
Phenylpyruvate => L-Phenylalanine. L-Phenylalanine + 2-Oxoglutarate <=> Phenylpyruvate + L-Glutamate (R00694, EC 2.6.1.1, 2.6.1.9). Catalysed by aspartate aminotransferase: L0Y14_06000; histidinol-phosphate aminotransferase: hisC.
3-(4-Hydroxyphenyl)pyruvate => L-Tyrosine. L-Tyrosine + 2-Oxoglutarate <=> 3-(4-Hydroxyphenyl)pyruvate + L-Glutamate (R00734, EC 2.6.1.1, 2.6.1.9). Catalysed by aspartate aminotransferase: L0Y14_06000; histidinol-phosphate aminotransferase: hisC.
L-Arogenate => L-Phenylalanine. L-Arogenate <=> L-Phenylalanine + H2O + CO2 (R00691, EC 4.2.1.51). Catalysed by chorismate mutase / prephenate dehydratase: pheA.
L-Serine => O-Acetyl-L-serine. L-Serine + Acetyl-CoA <=> O-Acetyl-L-serine + CoA (R00586, EC 2.3.1.30). Catalysed by serine O-acetyltransferase: cysE (L0Y14_04420).
D-Ribose 5-phosphate => 5-Phospho-alpha-D-ribose 1-diphosphate. ATP + D-Ribose 5-phosphate <=> AMP + 5-Phospho-alpha-D-ribose 1-diphosphate (R01049, EC 2.7.6.1). Catalysed by ribose-phosphate pyrophosphokinase: L0Y14_01660.
3-Methyl-2-oxobutanoic acid => alpha-Isopropylmalate. alpha-Isopropylmalate + CoA <=> Acetyl-CoA + 3-Methyl-2-oxobutanoic acid + H2O (R01213, EC 2.3.3.13). Catalysed by 2-isopropylmalate synthase: L0Y14_13705.
alpha-Isopropylmalate => (2R,3S)-3-Isopropylmalate. (2R,3S)-3-Isopropylmalate <=> alpha-Isopropylmalate (R10170, EC 4.2.1.33). Catalysed by 3-isopropylmalate/(R)-2-methylmalate dehydratase large subunit: leuC; 3-isopropylmalate/(R)-2-methylmalate dehydratase small subunit: leuD.
(2R,3S)-3-Isopropylmalate => 4-Methyl-2-oxopentanoate. (2R,3S)-3-Isopropylmalate + NAD+ <=> 4-Methyl-2-oxopentanoate + CO2 + NADH + H+ (R10052, EC 1.1.1.85). Catalysed by 3-isopropylmalate dehydrogenase: leuB.
L-Aspartate <=> Oxaloacetate. L-Aspartate + 2-Oxoglutarate <=> Oxaloacetate + L-Glutamate (R00355, EC 2.6.1.1). Catalysed by aspartate aminotransferase: L0Y14_06000.
L-Aspartate => L-Asparagine. ATP + L-Aspartate + L-Glutamine + H2O <=> AMP + Diphosphate + L-Asparagine + L-Glutamate (R00578, EC 6.3.5.4). Catalysed by asparagine synthase (glutamine-hydrolysing): asnB (L0Y14_06060).
L-Glutamate => L-Glutamine. ATP + L-Glutamate + Ammonia <=> ADP + Orthophosphate + L-Glutamine (R00253, EC 6.3.1.2). Catalysed by glutamine synthetase: glnA (L0Y14_00070).
L-Glutamine => L-Glutamate. 2 L-Glutamate + NADP+ <=> L-Glutamine + 2-Oxoglutarate + NADPH + H+ (R00114, EC 1.4.1.13). Catalysed by glutamate synthase (NADPH) large chain: gltB (L0Y14_15955); glutamate synthase (NADPH) small chain: L0Y14_05550, L0Y14_06315, L0Y14_15950.
Glycine <=> L-Serine. 5,10-Methylenetetrahydrofolate + Glycine + H2O <=> Tetrahydrofolate + L-Serine (R00945, EC 2.1.2.1). Catalysed by glycine hydroxymethyltransferase: L0Y14_08700.
L-Serine => Pyruvate. L-Serine <=> Pyruvate + Ammonia (R00220, EC 4.3.1.19). Catalysed by threonine dehydratase: ilvA.
(S)-1-Pyrroline-5-carboxylate => L-Proline. L-Proline + NAD+ <=> (S)-1-Pyrroline-5-carboxylate + NADH + H+ (R01248, EC 1.5.1.2). Catalysed by pyrroline-5-carboxylate reductase: proC.
O-Acetyl-L-serine => S-Sulfo-L-cysteine. O-Acetyl-L-serine + Thiosulfate <=> S-Sulfo-L-cysteine + Acetate (R03132, EC 2.5.1.144). Catalysed by S-sulfo-L-cysteine synthase (O-acetyl-L-serine-dependent): cysM (L0Y14_08010).
L-Histidinol => L-Histidine. L-Histidinol + 2 NAD+ + H2O <=> L-Histidine + 2 NADH + 2 H+ (R01158, EC 1.1.1.23). Catalysed by histidinol dehydrogenase: hisD.
L-Leucine <=> 4-Methyl-2-oxopentanoate. L-Leucine + 2-Oxoglutarate <=> 4-Methyl-2-oxopentanoate + L-Glutamate (R01090, EC 2.6.1.42). Catalysed by branched-chain amino acid aminotransferase: L0Y14_01540.

[Modules complete in this genome]
Valine/isoleucine biosynthesis, pyruvate => valine / 2-oxobutanoate => isoleucine (M00019)
Shikimate pathway, phosphoenolpyruvate + erythrose-4P => chorismate (M00022)
Tryptophan biosynthesis, chorismate => tryptophan (M00023)
Histidine biosynthesis, PRPP => histidine (M00026)
Ornithine biosynthesis, glutamate => ornithine (M00028)
Citrate cycle, first carbon oxidation, oxaloacetate => 2-oxoglutarate (M00010)
Glycolysis, core module involving three-carbon compounds (M00002)
PRPP biosynthesis, ribose-5P => PRPP (M00005)
Proline biosynthesis, glutamate => proline (M00015)
Lysine biosynthesis, succinyl-DAP pathway, aspartate => lysine (M00016)
Isoleucine biosynthesis, threonine => 2-oxobutanoate => isoleucine (M00570)
Leucine biosynthesis, 2-oxoisovalerate => 2-oxoisocaproate (M00432)
Arginine biosynthesis, ornithine => arginine (M00844)
